A KEGG organism pathway
Organism: Sulfitobacter sp. CB2047 (Prokaryotes > Bacteria > Alphaproteobacteria > Sulfitobacter)
Projected from a reference pathway through KEGG orthologs, so not all of it need apply to this organism.
Only part of this genome's gene assignments is listed here.

[Reactions]
- 4-Amino-2-methyl-5-(phosphooxymethyl)pyrimidine => 4-Amino-5-hydroxymethyl-2-methylpyrimidine diphosphate. ATP + 4-Amino-2-methyl-5-(phosphooxymethyl)pyrimidine <=> ADP + 4-Amino-5-hydroxymethyl-2-methylpyrimidine diphosphate (R04509, EC 2.7.4.7). Catalysed by hydroxymethylpyrimidine/phosphomethylpyrimidine kinase: thiD (IV89_002025).
- Thiamine => Thiamin diphosphate. ATP + Thiamine <=> AMP + Thiamin diphosphate (R00619, EC 2.7.6.2). Catalysed by thiamine pyrophosphokinase: IV89_002302.
- 4-Amino-5-hydroxymethyl-2-methylpyrimidine => 4-Amino-2-methyl-5-(phosphooxymethyl)pyrimidine. ATP + 4-Amino-5-hydroxymethyl-2-methylpyrimidine <=> ADP + 4-Amino-2-methyl-5-(phosphooxymethyl)pyrimidine (R03471, EC 2.7.1.49). Catalysed by hydroxymethylpyrimidine/phosphomethylpyrimidine kinase: thiD.
- Thiamine => 4-Amino-5-hydroxymethyl-2-methylpyrimidine + 5-(2-Hydroxyethyl)-4-methylthiazole. Thiamine + H2O <=> 4-Amino-5-hydroxymethyl-2-methylpyrimidine + 5-(2-Hydroxyethyl)-4-methylthiazole + H+ (R02133, EC 3.5.99.2). Catalysed by thiaminase (transcriptional activator TenA): tenA (IV89_002032).
- 4-Amino-5-aminomethyl-2-methylpyrimidine => 4-Amino-5-hydroxymethyl-2-methylpyrimidine. 4-Amino-5-aminomethyl-2-methylpyrimidine + H2O <=> 4-Amino-5-hydroxymethyl-2-methylpyrimidine + Ammonia (R09993, EC 3.5.99.2). Catalysed by thiaminase (transcriptional activator TenA): tenA.

This pathway is Thiamine metabolism - Sulfitobacter sp. CB2047.
KEGG pathway sulb00730
Class: Metabolism > Metabolism of cofactors and vitamins
